pfal_Schizont (Chenmengpin/computational-biology): Nicotinate and Nicotinamide metabolism
Organism: Plasmodium falciparum 3D7
7 reactions and 6 genes.

1. NMN synthetase (NMNS), EC 2.4.2.12
   H+ + Nicotinamide + 5-Phospho-alpha-D-ribose1-diphosphate -> NMN + Diphosphate  (cytosol)

2. nicotinamidase, reversible (NNAMr)
   H2O + Nicotinamide <-> Nicotinate + Ammonium  (cytosol)
   Genes: Nico

3. nicotinic acid mononucleotide pyrophosphorylase (NAMNPP), EC 6.3.4.21
   ATP + H2O + Nicotinate + 5-Phospho-alpha-D-ribose1-diphosphate -> ADP + NicotinateD-ribonucleotide + Phosphate + Diphosphate  (cytosol)
   Genes: NAPRT

4. nicotinate-nucleotide adenylyltransferase (NNAT)
   ATP + H+ + NicotinateD-ribonucleotide -> Deamino-NAD+ + Diphosphate  (cytosol)
   Genes: NMNAT

5. NAD synthase (glutamine-hydrolysing) (NADS2), EC 6.3.5.1
   ATP + Deamino-NAD+ + L-Glutamine + H2O -> AMP + L-Glutamate + H+ + Nicotinamideadeninedinucleotide + Diphosphate  (cytosol)
   Genes: NADSYN

6. NAD kinase (NADK), EC 2.7.1.23
   ATP + Nicotinamideadeninedinucleotide -> ADP + H+ + Nicotinamideadeninedinucleotidephosphate  (cytosol)
   Genes: PF3D7_0913300

7. NAD(P) transhydrogenase (THD1m), EC 1.6.1.2, 1.6.1.5
   H+ [cytosol] + Nicotinamideadeninedinucleotide-reduced [mitochondria] + Nicotinamideadeninedinucleotidephosphate [mitochondria] <-> H+ [mitochondria] + Nicotinamideadeninedinucleotide [mitochondria] + Nicotinamideadeninedinucleotidephosphate-reduced [mitochondria]
   Genes: NTH

Genes: PF3D7_0913300, NADSYN, NAPRT, Nico, NMNAT, NTH